# De Novo Triacylglycerol Biosynthesis TG(i-20:0/a-13:0/15:0) (SMP0040218, PW041122)

Organism: Homo sapiens
Category: Metabolic

## Reactions
1. NADH + Dihydroxyacetone phosphate + Hydrogen Ion => NAD + Glycerol 3-phosphate; enzyme: Glycerol-3-phosphate dehydrogenase [NAD(+)], cytoplasmic (GPD1)
2. Isoeicosanoyl-CoA + Glycerol 3-phosphate => Coenzyme A + LPA(i-20:0/0:0); enzyme: Glycerol-3-phosphate acyltransferase 1, mitochondrial (GPAM)
3. Anteisotridecanoyl-CoA + LPA(i-20:0/0:0) => Coenzyme A + PA(i-20:0/a-13:0); enzyme: 1-acyl-sn-glycerol-3-phosphate acyltransferase alpha (AGPAT1)
4. Water + PA(i-20:0/a-13:0) => DG(i-20:0/a-13:0/0:0) + Phosphate; enzyme: Phosphatidate phosphatase LPIN1 (LPIN1)
5. DG(i-20:0/a-13:0/0:0) + Pentadecanoyl-CoA => Coenzyme A + TG(i-20:0/a-13:0/15:0); enzyme: Diacylglycerol O-acyltransferase 1 (DGAT1)

## Linked pathways
Glycolysis via Dihydroxyacetone phosphate

## Proteins
Glycerol-3-phosphate acyltransferase 1, mitochondrial (GPAM, Q9HCL2); Glycerol-3-phosphate dehydrogenase [NAD(+)], cytoplasmic (GPD1, P21695); 1-acyl-sn-glycerol-3-phosphate acyltransferase alpha (AGPAT1, Q99943); Diacylglycerol O-acyltransferase 1 (DGAT1, O75907); Phosphatidate phosphatase LPIN1 (LPIN1, Q14693)

## Metabolites
Anteisotridecanoyl-CoA; Coenzyme A; DG(i-20:0/a-13:0/0:0); Dihydroxyacetone phosphate; Glycerol 3-phosphate; Hydrogen Ion; Isoeicosanoyl-CoA; LPA(i-20:0/0:0); NAD; NADH; PA(i-20:0/a-13:0); Pentadecanoyl-CoA; Phosphate; TG(i-20:0/a-13:0/15:0); Water

## Description
A triglyceride (TG, triacylglycerol, TAG, or triacylglyceride) is an ester derived from glycerol and three fatty acids. Triglycerides are the main constituents of body fat in humans and other animals, as well as vegetable fat. They are also present in the blood to enable the bidirectional transference of adipose fat and blood glucose from the liver, and are a major component of human skin oils. (Wikipedia) De novo biosynthesis of triglycerides is also known as the phosphatidic acid pathway, and it is mainly associated with the liver and adipose tissue. All membrane-localized enzymes are coloured dark green in the image. First, dihydroxyacetone phosphate (or glycerone phosphate) from glycolysis is used by the cytosolic enzyme glycerol-3-phosphate dehydrogenase [NAD(+)] to synthesize sn-glycerol 3-phosphate. Second, the mitochondrial outer membrane enzyme glycerol-3-phosphate acyltransferase esterifies an acyl-group to the sn-1 position of sn-glycerol 3-phosphate to form 1-acyl-sn-glycerol 3-phosphate (lysophosphatidic acid or LPA). The next three steps are localized to the endoplasmic reticulum membrane. The enzyme 1-acyl-sn-glycerol-3-phosphate acyltransferase converts LPA into phosphatidic acid (1,2-diacyl-sn-glycerol 3-phosphate) by esterifying an acyl-group to the sn-2 position of the glycerol backbone. Next, magnesium-dependent phosphatidate phosphatase catalyzes the conversion of phosphatidic acid into diacylglycerol. Last, the enzyme diacylglycerol O-acyltransferase synthesizes triacylglycerol from diacylglycerol and a fatty acyl-CoA.

## References
PMID 18238778, PMID 21873652, PMID 16214399, PMID 8944226, PMID 24549054, PMID 7772607, PMID 14702039, PMID 17974005